One subsystem of 702439.159 (emmamglass/PATHGENN), a genome-scale metabolic model of Prevotella nigrescens F0103: 5 reactions and 9 genes.
The model file names no subsystems; reactions are grouped by the subsystem or pathway that their identifiers have in BiGG, VMH, KEGG or MetaCyc, so a group may be only a fragment of its pathway.
Gene identifiers with a prefix, such as pit:PIN17_A0138, appear to be sequence matches in KEGG and can belong to other species.

reaction | equation | compartment | EC | gene rule | PMID
1,4-alpha-D-Glucan:orthophosphate alpha-D-glucosyltransferase | Amylose + Glucose-1-phosphate ⇌ Phosphate + Starch | cytosol | 2.4.1.1 | pit:PIN17_A0138 or dys:G7050_14985 or pit:PIN17_A0355 or pit:PIN17_A0140 | -
beta-D-Glucose 1-phosphate 1,6-phosphomutase | beta-D-Glucose 1-phosphate ⇌ beta-D-Glucose 6-phosphate | cytosol | 5.4.2.6 | pit:PIN17_A1113 or peo:AS203_06720 | -
Ctp:Alpha-D-Glucose-1-Phosphate Cytidylyltransferase | CTP + Glucose-1-phosphate ⇌ CDP-glucose + PPi | cytosol | 2.7.7.33 | tii:DY252_10825 | -
Udp-Glucuronate Decarboxylase | H+ + UDPglucuronate → UDP-xylose + CO2 | cytosol | 4.1.1.35 | pit:PIN17_A0152 | -
Hexokinase | FRUCTOSE + ATP ⇌ ADP + H+ + 6-O-phosphonato-beta-D-fructofuranose | cytosol | 2.7.1.1, 2.7.1.4 | pit:PIN17_A0136 | -

Genes: pit:PIN17_A0138, dys:G7050_14985, pit:PIN17_A0355, pit:PIN17_A0140, pit:PIN17_A1113, peo:AS203_06720, tii:DY252_10825, pit:PIN17_A0152, pit:PIN17_A0136

Subsystem: Starch and sucrose metabolism